M6_S346.asm1 (Gibbons-Lab/2023_cdiff_venturelli): Citric Acid Cycle
Organism: an organism or community that the file does not name
7 reactions and 9 genes.
The model file names no subsystems; reactions are grouped by the subsystem or pathway that their identifiers have in BiGG, VMH, KEGG or MetaCyc, so a group may be only a fragment of its pathway.

1. Aconitase (half-reaction A, Citrate hydro-lyase), EC 4.2.1.3
   Citrate <-> Cis-Aconitate + H2O  (cytosol)
   Genes: M6_S346_k141_4_44

2. Aconitase (half-reaction B, Isocitrate hydro-lyase), EC 4.2.1.3
   Cis-Aconitate + H2O <-> Isocitrate  (cytosol)
   Genes: M6_S346_k141_4_44

3. Isocitrate dehydrogenase (NADP), EC 1.1.1.42
   Isocitrate + NADP+ <-> 2-Oxoglutarate + CO2 + NADPH  (cytosol)
   Genes: M6_S346_k141_4_43

4. 2-Oxogluterate dehydrogenase, EC 1.2.1.52, 1.2.4.2, 1.8.1.4, 2.3.1.61
   2-Oxoglutarate + CoA + NAD+ -> CO2 + NADH + Succinyl-CoA  (cytosol)
   Genes: M6_S346_k141_44_27 and M6_S346_k141_6_20

5. Succinyl-CoA synthetase (ADP-forming), EC 6.2.1.5
   ATP + CoA + Succinate <-> ADP + Phosphate + Succinyl-CoA  (cytosol)
   Genes: M6_S346_k141_59_41

6. Fumarase, EC 4.2.1.2
   Fumarate + H2O <-> L-Malate  (cytosol)
   Genes: M6_S346_k141_82_49 and M6_S346_k141_82_50

7. Malate dehydrogenase, EC 1.1.1.299, 1.1.1.37
   L-Malate + NAD+ <-> H+ + NADH + Oxaloacetate  (cytosol)
   Genes: M6_S346_k141_91_88 or M6_S346_k141_95_71